Cardiolipin Biosynthesis CL(i-14:0/21:0/i-21:0/i-21:0) (PW254930)

Organism: Homo sapiens
Category: Metabolic

Description:
Cardiolipin (CL) is an important component of the inner mitochondrial membrane where it constitutes about 20% of the total lipid composition. It is essential for the optimal function of numerous enzymes that are involved in mitochondrial energy metabolism (Wikipedia). Cardiolipin biosynthesis occurs mainly in the mitochondria, but there also exists an alternative synthesis route for CDP-diacylglycerol that takes place in the endoplasmic reticulum. This second route may supplement this pathway. All membrane-localized enzymes are coloured dark green in the image. First, dihydroxyacetone phosphate (or glycerone phosphate) from glycolysis is used by the cytosolic enzyme glycerol-3-phosphate dehydrogenase [NAD(+)] to synthesize sn-glycerol 3-phosphate. Second, the mitochondrial outer membrane enzyme glycerol-3-phosphate acyltransferase esterifies an acyl-group to the sn-1 position of sn-glycerol 3-phosphate to form 1-acyl-sn-glycerol 3-phosphate (lysophosphatidic acid or LPA). Third, the enzyme 1-acyl-sn-glycerol-3-phosphate acyltransferase converts LPA into phosphatidic acid (PA or 1,2-diacyl-sn-glycerol 3-phosphate) by esterifying an acyl-group to the sn-2 position of the glycerol backbone. PA is then transferred to the inner mitochondrial membrane to continue cardiolipin synthesis. Fourth, magnesium-dependent phosphatidate cytidylyltransferase catalyzes the conversion of PA into CDP-diacylglycerol. Fifth, CDP-diacylglycerol--glycerol-3-phosphate 3-phosphatidyltransferase synthesizes phosphatidylglycerophosphate (PGP). Sixth, phosphatidylglycerophosphatase and protein-tyrosine phosphatase dephosphorylates PGP to form phosphatidylglycerol (PG). Last, cardiolipin synthase catalyzes the synthesis of cardiolipin by transferring a phosphatidyl group from a second CDP-diacylglycerol to PG. It requires a divalent metal cation cofactor.

Proteins:
Glycerol-3-phosphate dehydrogenase [NAD(+)], cytoplasmic (GPD1, P21695); 1-Acyl-sn-glycerol-3-phosphate acyltransferase epsilon (AGPAT5, Q9NUQ2); Phosphatidate cytidylyltransferase 2 (CDS2, O95674); CDP-diacylglycerol--glycerol-3-phosphate 3-phosphatidyltransferase, mitochondrial (PGS1, Q32NB8); Phosphatidylglycerophosphatase and protein-tyrosine phosphatase 1 (PTPMT1, Q8WUK0); Cardiolipin synthase (CRLS1, Q9UJA2); Glycerol-3-phosphate acyltransferase

Genes in the diagram:
GPAM

Metabolites:
CDP-DG(i-21:0/i-21:0); Coenzyme A; Cytidine monophosphate; Cytidine triphosphate; Dihydroxyacetone phosphate; Glycerol 3-phosphate; Heneicosanoyl-CoA; Hydrogen Ion; Isotetradecanoyl-CoA; LysoPA(i-14:0/0:0); NAD; NADH; PG(16:0/16:0); Phosphate; Pyrophosphate; Water

Reactions among these elements:
1. Dihydroxyacetone phosphate + NADH => Glycerol 3-phosphate + NAD; catalysed by Glycerol-3-phosphate dehydrogenase [NAD(+)], cytoplasmic (GPD1)
2. Isotetradecanoyl-CoA + Glycerol 3-phosphate => Coenzyme A + LysoPA(i-14:0/0:0); catalysed by Glycerol-3-phosphate acyltransferase (GPAM)

References:
PMID 16678169, PMID 21173190, PMID 22409430, PMID 18238778